SRR9274826.asm1 (Gibbons-Lab/2021_microbiome_course_data): Reactions with no subsystem
Organism: an organism or community that the file does not name
46 reactions and 29 genes.

1. Aryl alcohol dehydrogenase
   NADH + Phenylacetaldehyde <=> NAD+ + Phenylethyl alcohol  (cytosol)
   Genes: k141_47_162

2. Phosphomethylpyrimidine synthase
   5-amino-1-(5-phospho-D-ribosyl)imidazole + S-Adenosyl-L-methionine => 4-Amino-2-methyl-5-phosphomethylpyrimidine + Carbon monoxide + 5'-Deoxyadenosine + Formate + H+ + L-Methionine  (cytosol)
   Genes: k141_26_145

3. 4-amino-5-hydroxymethyl-2-methylpyrimidine 5-phosphotransferase (ATP)
   4-Amino-2-methyl-5-phosphomethylpyrimidine + ATP => 2-Methyl-4-amino-5-hydroxymethylpyrimidine diphosphate + ADP + H+  (cytosol)

4. Biomass reaction
   0.000223 10-Formyltetrahydrofolate + 0.513689 L-Alanine + 0.000223 S-Adenosyl-L-methionine + 0.295792 L-Arginine + 0.241055 L-Asparagine + 0.241055 L-Aspartate + 54.1248 ATP + 0.005205 Calcium + 0.005205 Chloride + 0.000576 CoA + 0.0001 Co2+ + 0.133508 CTP + 0.000709 Copper + 0.09158 L-Cysteine + 0.026166 DATP + 0.027017 DCTP + 0.027017 DGTP + 0.026166 DTTP + 0.000223 FAD + 0.006715 Fe2+ + 0.007808 Iron (Fe3+) + 0.26316 L-Glutamine + 0.26316 L-Glutamate + 0.612638 Glycine + 0.215096 GTP + 48.6015 H2O + 0.094738 L-Histidine + 0.290529 L-Isoleucine + 0.195193 Potassium + 0.450531 L-Leucine + 0.343161 L-Lysine + 0.153686 L-Methionine + 0.008675 Magnesium + 0.000223 5,10-Methylenetetrahydrofolate + 0.000691 Manganese + 0.0001 Menaquinol 8 + 0.001831 NAD+ + 0.000447 NADP+ + 0.185265 L-Phenylalanine + 0.221055 L-Proline + 0.000223 Pyridoxal 5'-phosphate + 0.000223 Riboflavin C17H20N4O6 + 0.215792 L-Serine + 0.004338 Sulfate + 0.000223 5,6,7,8-Tetrahydrofolate + 0.000223 Thiamine diphosphate + 0.253687 L-Threonine + 0.056843 L-Tryptophan + 0.137896 L-Tyrosine + 0.1 Undecaprenyl-diphospho-N-acetylmuramoyl-(N-acetylglucosamine)-L-ala-D-glu-meso-2,6-diaminopimeloyl-D-ala-D-ala + 0.144104 UTP + 0.423162 L-Valine + 0.000341 Zinc => 53.95 ADP + 53.95 H+ + 53.9457 Phosphate + 0.773903 Diphosphate  (cytosol)

5. Phosphoribosylaminoimidazole carboxylase
   5-amino-1-(5-phospho-D-ribosyl)imidazole + ATP + CO2 + H2O => 5-Carboxyamino-1-(5-phospho-D-ribosyl)imidazole + ADP + 2 H+ + Phosphate  (cytosol)
   Genes: k141_54_88

6. Phosphoribosylaminoimidazole carboxymutase
   5-Carboxyamino-1-(5-phospho-D-ribosyl)imidazole => 5-amino-1-(5-phospho-D-ribosyl)imidazole-4-carboxylate  (cytosol)
   Genes: k141_54_87

7. Anthranilate synthase (NH3)
   Chorismate + Ammonia => Anthranilate + H2O + Pyruvate  (cytosol)
   Genes: k141_21_8 and k141_7_20

8. Pyruvate acetaldehydetransferase (decarboxylating)
   2 H+ + Pyruvate + Thiamine diphosphate => 2-(alpha-Hydroxyethyl)thiamine diphosphate + CO2  (cytosol)
   Genes: k141_39_37 and k141_39_38

9. 2-aceto-2-hydroxybutanoate synthase
   2-(alpha-Hydroxyethyl)thiamine diphosphate + 2-Oxobutanoate => (S)-2-Aceto-2-hydroxybutanoate + H+ + Thiamine diphosphate  (cytosol)
   Genes: k141_39_37 and k141_39_38

10. PDC
   2-(alpha-Hydroxyethyl)thiamine diphosphate <=> Acetaldehyde + Thiamine diphosphate  (cytosol)

11. Acetolactate synthase
   2-(alpha-Hydroxyethyl)thiamine diphosphate + Pyruvate => (S)-2-Acetolactate + H+ + Thiamine diphosphate  (cytosol)
   Genes: k141_39_37 and k141_39_38

12. L-asparaginase
   L-Asparagine + H2O => L-Aspartate + H+ + Ammonia  (cytosol)
   Genes: k141_54_75

13. L-aspartate oxidase (deaminating; oxaloacetate)
   L-Aspartate + H2O + O2 => Hydrogen peroxide + H+ + Ammonia + Oxaloacetate  (cytosol)
   Genes: k141_51_77

14. Creatinine amidohydrolase, EC 3.5.2.10
   Creatinine + H2O => Creatine cytosol  (cytosol)
   Genes: k141_26_45

15. CTP synthase (NH3)
   ATP + Ammonia + UTP => ADP + CTP + H+ + Phosphate  (cytosol)
   Genes: k141_60_66

16. Cysteine lyase (nadph)
   L-Cysteine + H+ + NADPH => L-Alanine + Hydrogen sulfide + NADP+  (cytosol)
   Genes: k141_60_71

17. FGFT
   N2-Formyl-N1-(5-phospho-D-ribosyl)glycinamide + 2 H+ + 5,6,7,8-Tetrahydrofolate => N1-(5-Phospho-D-ribosyl)glycinamide + H2O + 5,10-Methenyltetrahydrofolate  (cytosol)
   Genes: k141_54_113

18. Flavodoxin reductase (NADPH), EC 1.19.1.1
   Flavodoxin (oxidized) - obsolete + H+ + NADPH => Flavodoxin (reduced) - obsolete + NADP+  (cytosol)

19. Aldose 1 epimerase
   D-Galactose <=> Alpha D galactose  (cytosol)

20. Galactokinase
   Alpha D galactose + ATP => ADP + Alpha-D-Galactose 1-phosphate + H+  (cytosol)
   Genes: k141_58_6

21. Glutamine synthetase
   ATP + L-Glutamate + Ammonia => ADP + L-Glutamine + Phosphate  (cytosol)
   Genes: k141_18_27

22. Glutamyl tRNA synthetase
   ATP + L-Glutamate + TRNA (Glu) => AMP + L-Glutamyl-tRNA(Glu) + Diphosphate  (cytosol)
   Genes: k141_46_118

23. Glycine oxidase
   Glycine + H2O + O2 => Glyoxylate + Hydrogen peroxide + H+ + Ammonia  (cytosol)
   Genes: k141_18_48

24. Glutaredoxin reductase, EC 1.8.4.2
   Glutaredoxin (oxidized) + 2 Reduced glutathione => Glutaredoxin (reduced) + Oxidized glutathione  (cytosol)

25. Carboxylic acid dissociation
   H+ + Bicarbonate <=> Carbonic acid  (cytosol)
   Genes: none (spontaneous)

26. Histidinol dehydrogenase
   L-Histidinol + NAD+ => 2 H+ + L-Histidinal + NADH  (cytosol)
   Genes: k141_51_4

27. Histidinal dehydrogenase
   H2O + L-Histidinal + NAD+ => H+ + L-Histidine + NADH  (cytosol)
   Genes: k141_51_4

28. Hydroxymethylbilane synthase
   H2O + 4 Porphobilinogen => 4 H+ + Hydroxymethylbilane + 4 Ammonia  (cytosol)

29. 2C-methyl-D-erythritol 2,4 cyclodiphosphate dehydratase (FRDX)
   2-C-methyl-D-erythritol 2,4-cyclodiphosphate + 2 Reduced ferredoxin + H+ => 2 Oxidized ferredoxin + 1-hydroxy-2-methyl-2-(E)-butenyl 4-diphosphate + H2O  (cytosol)
   Genes: k141_26_128

30. NADH peroxidase, EC 1.11.1.1
   Hydrogen peroxide + H+ + NADH => 2 H2O + NAD+  (cytosol)
   Genes: k141_22_21 or k141_40_12 or (k141_40_11 and k141_40_12)

31. NADH oxidase, EC 1.6.3.1, 1.6.3.3
   H+ + NADH + O2 => Hydrogen peroxide + NAD+  (cytosol)
   Genes: k141_22_21

32. Prenyl transferase
   Farnesyl diphosphate + 4 Isopentenyl diphosphate => All-trans-Heptaprenyl diphosphate + 4 Diphosphate  (cytosol)
   Genes: k141_51_128

33. L-threonine deaminase
   L-Threonine => 2-Oxobutanoate + H+ + Ammonia  (cytosol)
   Genes: k141_0_2

34. Tryptophan synthase
   C'-(3-Indolyl)-glycerol 3-phosphate => Glyceraldehyde 3-phosphate + Indole  (cytosol)
   Genes: k141_55_14 and k141_55_15

35. Tryptophan synthase
   Indole + L-Serine <=> H2O + L-Tryptophan  (cytosol)
   Genes: k141_55_14 and k141_55_15

36. Aromatic amino acid aminotransferase phenylalanine
   Indolepyruvate + L-Phenylalanine <=> Phenylpyruvate + L-Tryptophan  (cytosol)
   Genes: k141_40_25

37. Aromatic amino acid aminotransferase phenylalanine
   4-Methyl-2-oxopentanoate + L-Phenylalanine <=> L-Leucine + Phenylpyruvate  (cytosol)
   Genes: k141_40_25

38. Aromatic amino acid aminotransferase tryptophan
   4-Methyl-2-oxopentanoate + L-Tryptophan <=> Indolepyruvate + L-Leucine  (cytosol)
   Genes: k141_40_25

39. Aromatic amino acid aminotransferase tryptophan
   (S)-3-Methyl-2-oxopentanoate + L-Tryptophan <=> L-Isoleucine + Indolepyruvate  (cytosol)
   Genes: k141_40_25

40. Aromatic amino acid aminotransferase phenylalanine
   (S)-3-Methyl-2-oxopentanoate + L-Phenylalanine <=> L-Isoleucine + Phenylpyruvate  (cytosol)
   Genes: k141_40_25

41. Aromatic amino acid aminotransferase tyrosine
   (S)-3-Methyl-2-oxopentanoate + L-Tyrosine <=> 3-(4-Hydroxyphenyl)pyruvate + L-Isoleucine  (cytosol)
   Genes: k141_40_25

42. Aromatic amino acid aminotransferase tyrosine
   4-Methyl-2-oxopentanoate + L-Tyrosine <=> 3-(4-Hydroxyphenyl)pyruvate + L-Leucine  (cytosol)
   Genes: k141_40_25

43. Aromatic amino acid aminotransferase tyrosine
   Phenylpyruvate + L-Tyrosine <=> 3-(4-Hydroxyphenyl)pyruvate + L-Phenylalanine  (cytosol)
   Genes: k141_40_25

44. Aromatic amino acid aminotransferase tyrosine
   Indolepyruvate + L-Tyrosine <=> 3-(4-Hydroxyphenyl)pyruvate + L-Tryptophan  (cytosol)
   Genes: k141_40_25

45. L-phenylalanine oxidoreductase (decarboxylating)
   O2 + L-Phenylalanine => CO2 + H2O + 2 Phenylacetamide  (cytosol)

46. Amidase
   H2O + 2 Phenylacetamide => H+ + Ammonia + Phenylacetic acid  (cytosol)
   Genes: k141_46_62

Genes: k141_47_162, k141_39_37, k141_39_38, k141_26_145, k141_54_88, k141_54_87, k141_46_62, k141_21_8, k141_7_20, k141_54_75, k141_51_77, k141_26_45, k141_60_66, k141_60_71, k141_54_113, k141_58_6, k141_18_27, k141_46_118, k141_18_48, k141_51_4, k141_26_128, k141_22_21, k141_40_12, k141_40_11, k141_51_128, k141_0_2, k141_55_14, k141_55_15, k141_40_25